One subsystem of bin9.mdl (vicru93/Community-scale-metabolic-modelling-in-AD), a genome-scale metabolic model of an organism or community that the file does not name: 7 reactions and 10 genes.
The model file names no subsystems; reactions are grouped by the subsystem or pathway that their identifiers have in BiGG, VMH, KEGG or MetaCyc, so a group may be only a fragment of its pathway.

1. CoA:apo-[acyl-carrier-protein] pantetheinephosphotransferase, EC 2.7.8.-, 2.7.8.7
   CoA + apo-ACP <-> Adenosine 3-5-bisphosphate + ACP  (cytosol)
   Genes: bin9_SPAdes_re-assembly_contigs.fa_assembly.RAST.CDS.1710_mRNA and bin9_SPAdes_re-assembly_contigs.fa_assembly.RAST.CDS.1710 and bin9_SPAdes_re-assembly_contigs.fa_assembly.RAST.CDS.833_mRNA and bin9_SPAdes_re-assembly_contigs.fa_assembly.RAST.CDS.833
   Rhea 12071; KEGG R01625; MetaNetX MNXR107095, MNXR95403

2. ATP:pantothenate 4'-phosphotransferase, EC 2.7.1.33
   ATP + PAN -> ADP + H+ + 4-phosphopantothenate  (cytosol)
   Genes: bin9_SPAdes_re-assembly_contigs.fa_assembly.RAST.CDS.1357 and bin9_SPAdes_re-assembly_contigs.fa_assembly.RAST.CDS.1357_mRNA
   Rhea 16376, 16374; KEGG R03018; MetaNetX MNXR103050, MNXR139165

3. ATP:pantothenate 4'-phosphotransferase, EC 2.7.1.33, 2.7.1.34
   ATP + Pantetheine -> ADP + H+ + Phosphopantetheine  (cytosol)
   Genes: bin9_SPAdes_re-assembly_contigs.fa_assembly.RAST.CDS.1357 and bin9_SPAdes_re-assembly_contigs.fa_assembly.RAST.CDS.1357_mRNA
   Rhea 22475; KEGG R02971; MetaNetX MNXR141971, MNXR138055

4. ATP:pantetheine-4'-phosphate adenylyltransferase, EC 2.7.7.3
   ATP + Phosphopantetheine -> PPi + Dephospho-CoA  (cytosol)
   Genes: bin9_SPAdes_re-assembly_contigs.fa_assembly.RAST.CDS.7 and bin9_SPAdes_re-assembly_contigs.fa_assembly.RAST.CDS.7_mRNA
   Rhea 19802, 19804; KEGG R03035; MetaNetX MNXR95892, MNXR141973

5. ATP:dephospho-CoA 3'-phosphotransferase, EC 2.7.1.24
   ATP + Dephospho-CoA -> ADP + CoA + H+  (cytosol)
   Genes: bin9_SPAdes_re-assembly_contigs.fa_assembly.RAST.CDS.710 and bin9_SPAdes_re-assembly_contigs.fa_assembly.RAST.CDS.710_mRNA
   Rhea 18248, 18246; KEGG R00130; MetaNetX MNXR97762

6. 2,3-Dihydroxy-3-methylbutanoate:NADP+ oxidoreductase (isomerizing), EC 1.1.1.86
   NADPH + H+ + ALCTT -> NADP + 2,3-Dihydroxy-isovalerate  (cytosol)
   KEGG R03051; MetaNetX MNXR107913

7. 2,3-Dihydroxy-3-methylbutanoate hydro-lyase, EC 4.2.1.9
   2,3-Dihydroxy-isovalerate -> H2O + 3-Methyl-2-oxobutanoate  (cytosol)
   Rhea 20939, 24810; KEGG R01209; MetaNetX MNXR106867

Subsystem: Pantothenate and CoA biosynthesis